One subsystem of Model Exported from COBRA Toolbox (emilpaulitz/PCM), a genome-scale metabolic model of an organism or community that the file does not name: 27 reactions and 37 genes.

- Adenosine 5-triphosphate + Aspartate => Adenosine 5-diphosphate + Aspartyl-4-phosphate in the chloroplast. ATP:L-aspartate 4-phosphotransferase (EC 2.7.2.4), encoded by LOC101258399 or LOC101258465 or lcl_NC_015438.3_prot_XP_004228743.1_39 or lcl_NC_015438.3_prot_XP_010316459.1_38.
- NADP+ + Orthophosphate + Aspartate 4-semialdehyde <=> NADPH + H+, proton + Aspartyl-4-phosphate in the chloroplast. L-Aspartate-4-semialdehyde:NADP+ oxidoreductase (phosphorylating) (EC 1.2.1.11), no gene assigned.
- alpha-Ketoglutarate, 2-Oxoglutarate + H+, proton + Cysteine <=> Glutamate + Mercaptopyruvate in the chloroplast. L-Cysteine:2-oxoglutarate aminotransferase (EC 2.6.1.1), encoded by LOC101261642 or lcl_NC_015441.3_prot_NP_001234609.1_1641 or lcl_NC_015445.3_prot_XP_004244943.1_796 or lcl_NC_015445.3_prot_XP_010324870.1_797.
- alpha-Ketoglutarate, 2-Oxoglutarate + O-Phosphoserine <=> Glutamate + 3-Phosphohydroxypyruvate in the chloroplast. 3-Phosphoserine:2-oxoglutarate aminotransferase (EC 2.6.1.52), encoded by LOC101254553.
- alpha-Ketoglutarate, 2-Oxoglutarate + H+, proton + L-Cysteate <=> Glutamate + 3-Sulfopyruvate in the chloroplast. L-cysteate:2-oxoglutarate aminotransferase (EC 2.6.1.1), encoded by LOC101261642 or lcl_NC_015441.3_prot_NP_001234609.1_1641 or lcl_NC_015444.3_prot_NP_001308263.1_878 or lcl_NC_015445.3_prot_XP_004244943.1_796 or lcl_NC_015445.3_prot_XP_004245266.1_1508 or lcl_NC_015445.3_prot_XP_010324870.1_797.
- alpha-Ketoglutarate, 2-Oxoglutarate + H+, proton + 3-Sulfino-L-alanine <=> Glutamate + 3-Sulfinylpyruvate in the chloroplast. 3-sulfino-L-alanine:2-oxoglutarate aminotransferase (EC 2.6.1.1), encoded by LOC101261642 or lcl_NC_015441.3_prot_NP_001234609.1_1641 or lcl_NC_015444.3_prot_NP_001308263.1_878 or lcl_NC_015445.3_prot_XP_004244943.1_796 or lcl_NC_015445.3_prot_XP_004245266.1_1508 or lcl_NC_015445.3_prot_XP_010324870.1_797.
- alpha-Ketoglutarate, 2-Oxoglutarate + H+, proton + Cysteine <=> Glutamate + Mercaptopyruvate in the chloroplast. L-cysteine:2-oxoglutarate aminotransferase (EC 2.6.1.1), encoded by LOC101261642 or lcl_NC_015441.3_prot_NP_001234609.1_1641 or lcl_NC_015444.3_prot_NP_001308263.1_878 or lcl_NC_015445.3_prot_XP_004244943.1_796 or lcl_NC_015445.3_prot_XP_004245266.1_1508 or lcl_NC_015445.3_prot_XP_010324870.1_797.
- Mercaptopyruvate + Thioredoxin => Pyruvate + 2 H+, proton + Hydrosulfide + Thioredoxin disulfide in the chloroplast. 3-mercaptopyruvate:sulfide sulfurtransferase (EC 2.8.1.2), encoded by MST1. Evidence and GPR from Uniprot or BRENDA
- NAD+ + 3-Phosphoglycerate <=> NADH + H+, proton + 3-Phosphohydroxypyruvate in the chloroplast. 3-Phospho-D-glycerate:NAD+ 2-oxidoreductase (EC 1.1.1.95), encoded by LOC101246616 or LOC101254848 or lcl_NC_015440.3_prot_XP_004236276.1_2329 or lcl_NC_015447.3_prot_XP_004248761.1_1099.
- NAD+ + Homoserine <=> NADH + H+, proton + Aspartate 4-semialdehyde in the chloroplast. L-Homoserine:NAD+ oxidoreductase (EC 1.1.1.3), encoded by LOC101258465.
- NADP+ + Homoserine <=> NADPH + H+, proton + Aspartate 4-semialdehyde in the chloroplast. L-homoserine:NADP+ oxidoreductase (EC 1.1.1.3), encoded by LOC101258465.
- H+, proton + Hydrosulfide + O-Phosphoserine => Orthophosphate + Cysteine in the chloroplast. O-phospho-L-serine:hydrogen-sulfide 2-amino-2-carboxyethyltransferase (EC 2.5.1.47), encoded by LOC101254617.
- Cysteine + O-Phosphohomoserine => Orthophosphate + Cystathionine in the chloroplast. CTH synthase (EC 2.5.1.48), no gene assigned.
- Serine + Homocysteine <=> H2O, water + Cystathionine in the chloroplast. L-serine hydro-lyase (adding homocysteine; L-cystathionine-forming) (EC 4.2.1.22), encoded by lcl_NC_015445.3_prot_XP_004244764.1_558 or lcl_NC_015447.3_prot_NP_001234234.1_2160. Evidence and GPR from Uniprot or BRENDA
- H2O, water + 5'-Methylthioadenosine => Adenine + 5-Methylthio-D-ribose in the chloroplast. methylthioadenosine methylthioribohydrolase (EC 3.2.2.16, 3.2.2.9), encoded by Potri.004G167200 or Potri.019G050200. Evidence and GPR from Uniprot or BRENDA
- Adenosine 5-triphosphate + H+, proton + 5-Methylthio-D-ribose => Adenosine 5-diphosphate + S-Methyl-5-thio-D-ribose 1-phosphate in the chloroplast. ATP:S5-methyl-5-thio-D-ribose 1-phosphotransferase (EC 2.7.1.100), encoded by Potri.009G094800 or Potri.001G299700. Evidence and GPR from Uniprot or BRENDA
- H2O, water + 2-Hydroxy-3-keto-5-methylthiopentenyl-1-phosphate => Orthophosphate + 2 H+, proton + 1,2-Dihydroxy-5-(methylthio)pent-1-en-3-one in the chloroplast. 2-hydroxy-5-(methylthio)-3-oxopent-1-enyl phosphate phosphohydrolase (EC 3.1.3.77, 3.1.3.87), encoded by Potri.011G118132 or Potri.011G118066 or Potri.001G399000. Evidence and GPR from Uniprot or BRENDA
- Homoserine + Succinyl-CoA <=> CoA + 4 H+, proton + O-Succinyl-L-homoserine in the chloroplast. succinyl-CoA:L-homoserine O-succinyltransferase (EC 2.3.1.46), encoded by unknown gene.
- H2O, water + Adenosylhomocysteine => Homocysteine + Adenosine in the chloroplast. S-adenosyl-L-homocysteine hydrolase (EC 3.13.2.1), encoded by Potri.001G320500 or Potri.017G059400. Evidence and GPR from Uniprot or BRENDA
- Homocysteine + 5-Methyltetrahydropteroyltri-L-glutamate => L-Methionine + Tetrahydropteroyltri-L-glutamate in the chloroplast. 5-Methyltetrahydropteroyltri-L-glutamate:L-homocysteine S-methyltransferase (EC 2.1.1.14), encoded by LOC101250617 or lcl_NC_015447.3_prot_NP_001306983.1_2000 or lcl_NC_015447.3_prot_XP_010312196.1_1999.
- Cysteine => D-Cysteine in the chloroplast. cysteine racemase (EC 5.1.1.10), encoded by unknown gene. Evidence and GPR from Uniprot or BRENDA
- Hydrosulfide + O-Acetyl-L-serine => Acetate + Cysteine in the chloroplast. O3-acetyl-L-serine:hydrogen-sulfide 2-amino-2-carboxyethyltransferase; (EC 2.5.1.47), encoded by LOC101254617.
- [FA0705] CoA 2:0 [Acetyl coenzyme A] + Serine => CoA + O-Acetyl-L-serine in the chloroplast. acetyl-CoA:L-serine O-acetyltransferase (EC 2.3.1.30), encoded by LOC101245503 or LOC101257583.
- Adenosine 5-triphosphate + Homoserine => Adenosine 5-diphosphate + H+, proton + O-Phosphohomoserine in the chloroplast. H-Ser kinase (EC 2.7.1.39), encoded by LOC101248664.
- Serine => H2O, water + Dehydroalanine in the chloroplast. L-serine hydro-lyase (EC 4.3.1.17), encoded by lcl_NC_015446.3_prot_NP_001296095.1_365. Evidence and GPR from Uniprot or BRENDA
- S-Methyl-5-thio-D-ribulose 1-phosphate => H2O, water + 2,3-Diketo-5-methylthiopentyl-1-phosphate in the chloroplast. S-methyl-5-thio-D-ribulose-1-phosphate hydro-lyase (EC 4.2.1.109), encoded by KAF6260595.1 or KAF8058093.1. Evidence and GPR from Uniprot or BRENDA
- 2,3-Diketo-5-methylthiopentyl-1-phosphate => 2-Hydroxy-3-keto-5-methylthiopentenyl-1-phosphate in the chloroplast. 2,3-diketo-5-methylthiopentyl-1-phosphate keto---enol-isomerase (EC 3.1.3.77, 5.3.2.5), encoded by Potri.011G118132 or Potri.011G118066 or Potri.001G399000. Evidence and GPR from Uniprot or BRENDA

Subsystem: Cysteine and methionine metabolism